148942.549 (emmamglass/Bacterial_Pathogens_GENRE_Database): Galactose metabolism
Organism: Streptococcus equi subsp. equi
19 reactions and 35 genes.
The model file names no subsystems; reactions are grouped by the subsystem or pathway that their identifiers have in BiGG, VMH, KEGG or MetaCyc, so a group may be only a fragment of its pathway.
Gene identifiers with a prefix, such as sequ:Q426_02585, appear to be sequence matches in KEGG and can belong to other species.

reaction | equation | compartment | EC | gene rule | PMID
rxn15728_c: Protein-N(pai)-phosphohistidine:N-Acetyl-D-galactosamine N(pai)-phosphotransferase | N-Acetyl-beta-D-galactosamine + Protein N-pros-phosphohistidine <-> N-Acetyl-D-galactosamine 6-phosphate + Protein histidine | cytosol | 2.7.1.69 | sequ:Q426_02585 or sezo:SeseC_01690 or sezo:SeseC_01692 or seq:SZO_06630 | -
rxn15459_c: Protein-N(pai)-phosphohistidine:sugar N(pai)-phosphotransferase | beta-Lactose + Protein N-pros-phosphohistidine <-> Lactose-6-phosphate + Protein histidine | cytosol | 2.7.1.69 | erm:EYR00_14535 or ssob:DK181_06580 or sha:SH0846 or sga:GALLO_1048 or sez:Sez_0459 or eft:M395_00605 or sscu:CEP64_06365 or sie:SCIM_1142 or stb:SGPB_0909 or sez:Sez_0460 | -
rxn02332_c: Lactose 6-phosphate 6-phosphogalactohydrolase | H2O + Lactose-6-phosphate <-> 6-Phospho-D-galactose + beta-D-Glucose | cytosol | 3.2.1.85 | seq:SZO_15220 | -
rxn02318_c: D-Galactose 6-phosphate ketol-isomerase | 6-Phospho-D-galactose <-> D-Tagatose 6-phosphate | cytosol | 5.3.1.26 | sez:Sez_0454 or sez:Sez_0453 | -
rxn33087_c: ATP:D-tagatose-6-phosphate 1-phosphotransferase | D-Tagatose 6-phosphate + ATP <-> D-Tagatose 1,6-biphosphate + ADP + H+ | cytosol | 2.7.1.11, 2.7.1.144, 2.7.1.56 | sezo:SeseC_00550 or sez:Sez_0881 | -
rxn00787_c: D-Tagatose 1,6-Bisphosphate D-Glyceraldehyde-3-Phosphate-Lyase (Glycerone-Phosphate-Forming) | D-Tagatose 1,6-biphosphate <-> Glycerone-phosphate + Glyceraldehyde3-phosphate | cytosol | 4.1.2.40 | sezo:SeseC_01004 or sus:Acid_1436 or seq:SZO_15260 | -
rxn32803_c: CTP:D-Tagatose 6-phosphate 1-phosphotransferase | CTP + D-Tagatose 6-phosphate <-> H+ + CDP + D-Tagatose 1,6-biphosphate | cytosol | 2.7.1.11 | sez:Sez_0881 | -
rxn32571_c: ITP:D-Tagatose 6-phosphate 1-phosphotransferase | ITP + D-Tagatose 6-phosphate <-> H+ + IDP + D-Tagatose 1,6-biphosphate | cytosol | 2.7.1.11 | sez:Sez_0881 | -
rxn32492_c: UTP:D-Tagatose 6-phosphate 1-phosphotransferase | UTP + D-Tagatose 6-phosphate <-> UDP + H+ + D-Tagatose 1,6-biphosphate | cytosol | 2.7.1.11 | sez:Sez_0881 | -
rxn06934_c: Protein-N(pai)-phosphohistidine:sugar N(pai)-phosphotransferase | Dulcose + Protein N-pros-phosphohistidine <-> Galactitol 1-phosphate + Protein histidine | cytosol | 2.7.1.69 | has:Halsa_0653 | -
rxn11879_c: Protein-N(Pai)-Phosphohistidine:D-Galactosamine N(Pai)-Phosphotransferase | D-Chondrosamine + Protein N-pros-phosphohistidine <-> D-Galactosamine 6-phosphate + Protein histidine | cytosol | 2.7.1.69 | seq:SZO_06630 | -
rxn07043_c: Galactan Galactohydrolase | H2O -> beta D-Galactose | cytosol | 3.2.1.145, 3.2.1.23 | sezo:SeseC_01006 or cchv:BTM20_11375 or seq:SZO_04600 or seu:SEQ_1611 or arh:AHiyo8_44430 | -
rxn35560_c: Lactose galactohydrolase | H2O + beta-Lactose <-> beta D-Galactose + ALPHA-D-GLUCOSE | cytosol | 3.2.1.108 | cchv:BTM20_11375 or seq:SZO_04600 | -
rxn33488_c: Sucrose Alpha-Glucohydrolase | H2O + Sucrose <-> D-Fructose + ALPHA-D-GLUCOSE | cytosol | 3.2.1.10, 3.2.1.20, 3.2.1.26 | tur:AT726_07565 or sezo:SeseC_00425 | -
rxn33560_c: Stachyose Fructohydrolase | Stachyose + H2O <-> Manninotriose + D-Fructose | cytosol | 3.2.1.26 | sezo:SeseC_00425 | -
rxn31954_c: Raffinose Fructohydrolase | Melitose + H2O <-> Melibiose + D-Fructose | cytosol | 3.2.1.26 | sezo:SeseC_00425 | -
rxn38829_c: 4-epimerase | UDP-glucose <-> UDP-galactose | cytosol | 5.1.3.2 | sez:Sez_1743 or seu:SEQ_0975 | -
rxn00701_c: UDPglucose:alpha-D-galactose-1-phosphate uridylyltransferase | D-Galactose 1-phosphate + UDP-glucose <-> UDP-galactose + Glucose-1-phosphate | cytosol | 2.7.7.12 | seu:SEQ_1963 or vao:FA707_01720 | -
rxn34770_c: ATP:D-galactose 1-phosphotransferase | ATP + Galactose <-> ADP + H+ + D-Galactose 1-phosphate | cytosol | 2.7.1.6 | seq:SZO_02370 | -